Sulfur metabolism - Klebsiella pneumoniae subsp. pneumoniae KPNIH10
KEGG pathway kpc00920
Organism: Klebsiella pneumoniae subsp. pneumoniae KPNIH10 (Prokaryotes > Bacteria > Enterobacteria > Klebsiella)
Genes are placed on KEGG's reference pathway by orthology. The organism may not use every step.
Class: Metabolism > Energy metabolism

Sulfur is an essential element for life and the metabolism of organic sulfur compounds plays an important role in the global sulfur cycle. Sulfur occurs in various oxidation states ranging from +6 in sulfate to -2 in sulfide (H2S). Sulfate reduction can occur in both an energy consuming assimilatory pathway and an energy producing dissimilatory pathway. The assimilatory pathway, which is found in a wide range of organisms, produces reduced sulfur compounds for the biosynthesis of S-containing amino acids and does not lead to direct excretion of sulfide. In the dissimilatory pathway, which is restricted to obligatory anaerobic bacterial and archaeal lineages, sulfate (or sulfur) is the terminal electron acceptor of the respiratory chain producing large quantities of inorganic sulfide. Both pathways start from the activation of sulfate by reaction with ATP to form adenylyl sulfate (APS). In the assimilatory pathway APS is converted to 3'-phosphoadenylyl sulfate (PAPS) and then reduced to sulfite, and sulfite is further reduced to sulfide by the assimilatory sulfite reductase. In the dissimilatory pathway APS is directly reduced to sulfite, and sulfite is further reduced to sulfide by the dissimilatory sulfite reductase. The capacity for oxidation of sulfur is quite widespread among bacteria and archaea, comprising phototrophs and chemolithoautotrophs. The SOX (sulfur-oxidation) system is a well-known sulfur oxidation pathway and is found in both photosynthetic and non-photosynthetic sulfur-oxidizing bacteria. Green sulfur bacteria and purple sulfur bacteria carry out anoxygenic photosynthesis with reduced sulfur compounds such as sulfide and elemental sulfur, as well as thiosulfate (in some species with the SOX system), as the electron donor for photoautotrophic growth. In some chemolithoautotrophic sulfur oxidizers (such as Thiobacillus denitrificans), it has been suggested that dissimilatory sulfur reduction enzymes operate in the reverse direction, forming a sulfur oxidation pathway from sulfite to APS and then to sulfate.

## Assimilatory sulfate reduction, sulfate => H2S (module M00176, complete in this genome)
(1) Sulfate <=> Adenylyl sulfate. ATP + Sulfate <=> Diphosphate + Adenylyl sulfate (R00529, EC 2.7.7.4). Catalysed by sulfate adenylyltransferase subunit 1: cysN (KPNIH10_20860); sulfate adenylyltransferase subunit 2: KPNIH10_20865.
(2) Adenylyl sulfate => 3'-Phosphoadenylyl sulfate. ATP + Adenylyl sulfate <=> ADP + 3'-Phosphoadenylyl sulfate (R00509, EC 2.7.1.25). Catalysed by adenylylsulfate kinase: KPNIH10_20855.
(3) 3'-Phosphoadenylyl sulfate => Sulfite. Thioredoxin + 3'-Phosphoadenylyl sulfate <=> Thioredoxin disulfide + Sulfite + Adenosine 3',5'-bisphosphate (R02021, EC 1.8.4.8). Catalysed by phosphoadenosine phosphosulfate reductase: KPNIH10_20880.
(4) Sulfite <=> Hydrogen sulfide. Hydrogen sulfide + 3 NADP+ + 3 H2O <=> Sulfite + 3 NADPH + 3 H+ (R00858, EC 1.8.1.2). Catalysed by sulfite reductase (NADPH) flavoprotein alpha-component: cysJ (KPNIH10_20890); sulfite reductase (NADPH) hemoprotein beta-component: KPNIH10_20885.

## Cysteine biosynthesis, serine => cysteine (module M00021, complete in this genome)
(1) L-Serine => O-Acetyl-L-serine. L-Serine + Acetyl-CoA <=> O-Acetyl-L-serine + CoA (R00586, EC 2.3.1.30). Catalysed by serine O-acetyltransferase: cysE (KPNIH10_25440).
(2) O-Acetyl-L-serine + Hydrogen sulfide => L-Cysteine. O-Acetyl-L-serine + Hydrogen sulfide <=> L-Cysteine + Acetate (R00897, EC 2.5.1.47). Catalysed by cysteine synthase: KPNIH10_18690.

## Further reactions
  3-(Methylthio)propanoate => 3-(Methylthio)propanoyl-CoA. ATP + 3-(Methylthio)propanoate + CoA <=> AMP + Diphosphate + 3-(Methylthio)propanoyl-CoA (R10820, EC 6.2.1.44). Catalysed by 3-(methylthio)propionyl---CoA ligase: KPNIH10_09980.
  3'-Phosphoadenylyl sulfate => Adenylyl sulfate. 3'-Phosphoadenylyl sulfate + H2O <=> Adenylyl sulfate + Orthophosphate (R00508, EC 3.1.3.7). Catalysed by 3'(2'), 5'-bisphosphate nucleotidase: KPNIH10_02345.
  O-Succinyl-L-homoserine + Hydrogen sulfide => Succinate + L-Homocysteine. O-Succinyl-L-homoserine + Hydrogen sulfide <=> L-Homocysteine + Succinate (R01288, EC 2.5.1.48). Catalysed by cystathionine gamma-synthase: KPNIH10_00440.
  Dimethyl sulfoxide => Dimethyl sulfide. Dimethyl sulfide + Menaquinone + H2O <=> Dimethyl sulfoxide + Menaquinol (R09501, EC 1.8.5.3). Catalysed by anaerobic dimethyl sulfoxide reductase subunit A: KPNIH10_09065; anaerobic dimethyl sulfoxide reductase subunit B: KPNIH10_09070, KPNIH10_12425; anaerobic dimethyl sulfoxide reductase subunit C: KPNIH10_09075.
  Thiosulfate => Sulfite. Thiosulfate + Cyanide ion <=> Sulfite + Thiocyanate (R01931, EC 2.8.1.1). Catalysed by thiosulfate/3-mercaptopyruvate sulfurtransferase: sseA (KPNIH10_19420); thiosulfate sulfurtransferase: glpE (KPNIH10_24610).
  L-Homoserine => O-Succinyl-L-homoserine. Succinyl-CoA + L-Homoserine <=> CoA + O-Succinyl-L-homoserine (R01777, EC 2.3.1.46). Catalysed by homoserine O-succinyltransferase/O-acetyltransferase: KPNIH10_01250.
  Taurine => Sulfite. Taurine + 2-Oxoglutarate + Oxygen <=> Sulfite + Aminoacetaldehyde + Succinate + CO2 (R05320, EC 1.14.11.17). Catalysed by taurine dioxygenase: tauD (KPNIH10_05275).
  Alkanesulfonate => Sulfite. Alkanesulfonate + Reduced FMN + Oxygen <=> Aldehyde + FMN + Sulfite + H2O (R07210, EC 1.14.14.5). Catalysed by FMN reductase: KPNIH10_09280; alkanesulfonate monooxygenase: KPNIH10_09270, KPNIH10_15270, KPNIH10_21040.
  Methanesulfonic acid => Sulfite. Methanesulfonic acid + Reduced FMN + Oxygen <=> FMN + Sulfite + H2O + Formaldehyde (R10206, EC 1.14.14.34, 1.14.14.5). Catalysed by FMN reductase: KPNIH10_09280; alkanesulfonate monooxygenase: KPNIH10_09270, KPNIH10_15270, KPNIH10_21040.

## Other genes on the map
  KPNIH10_18755: thiosulfate transporter subunit [K02048]
  KPNIH10_25725: sulfate transporter subunit [K23163]
  KPNIH10_18750: sulfate/thiosulfate transporter subunit [K02046]
  cysW (KPNIH10_18745): sulfate/thiosulfate transporter permease subunit [K02047]
  KPNIH10_18740: sulfate/thiosulfate transporter subunit [K02045; EC 7.3.2.3]
  tauA (KPNIH10_05260): taurine ABC transporter substrate-binding protein [K15551]
  KPNIH10_05270: taurine transporter subunit [K15552]
  tauB (KPNIH10_05265): taurine transporter ATP-binding subunit [K10831; EC 7.6.2.7]
  KPNIH10_09275: alkanesulfonate transporter substrate-binding subunit [K15553]
  KPNIH10_15255: ABC transporter substrate-binding protein [K15553]
  KPNIH10_15260: sulfonate ABC transporter substrate-binding protein [K15553]
  KPNIH10_21000: ABC transporter [K15553]
  ssuC (KPNIH10_09265): alkanesulfonate transporter permease subunit [K15554]
  KPNIH10_15250: sulfonate ABC transporter permease [K15554]
  ssuB (KPNIH10_09260): aliphatic sulfonates transport ATP-binding subunit [K15555; EC 7.6.2.14]
  KPNIH10_15245: ABC transporter [K15555; EC 7.6.2.14]

## Modules complete in this genome
  Cysteine biosynthesis, serine => cysteine (M00021)
  Assimilatory sulfate reduction, sulfate => H2S (M00176)
